One subsystem of MEint14260Balanced (celawson87/reverseEcology), a genome-scale metabolic model of an organism or community that the file does not name: 6 reactions and 4 genes.

- ATP + dCMP <-> ADP + dCDP in the cytoplasm. ATP:CMP phosphotransferase (EC 2.7.4.14), encoded by kb|g.236131.CDS.567.
- ATP + NH3 + UTP <-> 2 H+ + Phosphate + ADP + CTP in the cytoplasm. UTP:ammonia ligase(ADP-forming) (EC 6.3.4.2), encoded by kb|g.236131.CDS.497.
- ATP + dTMP <-> ADP + dTDP in the cytoplasm. ATP:dTMP phosphotransferase (EC 2.7.4.12, 2.7.4.9), encoded by kb|g.236131.CDS.64 or kb|g.236131.CDS.350.
- CMP + ATP <-> ADP + CDP in the cytoplasm. ATP:CMP phosphotransferase (EC 2.7.4.14), encoded by kb|g.236131.CDS.567.
- H2O + ATP + UTP + L-Glutamine -> 2 H+ + Phosphate + ADP + CTP + L-Glutamate in the cytoplasm. UTP:ammonia ligase(ADP-forming) (EC 6.3.4.2), encoded by kb|g.236131.CDS.497.
- ITP + Cytidine <-> CMP + IDP in the cytoplasm. ITP:cytidine 5'-phosphotransferase (EC 2.7.1.48), encoded by kb|g.236131.CDS.567.

Subsystem: pyrimidine conversions